One subsystem of AGORA2 Staphylococcus aureus M0237, a genome-scale metabolic model of Staphylococcus aureus M0237, version 2.01: 23 reactions and 14 genes.

- 2 ATP + L-glutamine + H2O + Bicarbonate -> 2 ADP + Carbamoyl phosphate + L-glutamate + 2 H+ + phosphate in the cytosol. Carbamoyl-Phosphate Synthase (Glutamine-Hydrolysing) (EC 6.3.5.5), encoded by 1157017.3.1262_4.peg or 1157017.3.1263_1.peg. Rhea 18636; KEGG R00575; MetaNetX MNXR96485.
- L-aspartate + Carbamoyl phosphate -> N-Carbamoyl-L-aspartate + H+ + phosphate in the cytosol. aspartate carbamoyltransferase (EC 2.1.3.2), encoded by 1157017.3.1260_5.peg. Rhea 20016; KEGG R01397; MetaNetX MNXR96080.
- (S)-dihydroorotate + H2O <-> N-Carbamoyl-L-aspartate + H+ in the cytosol. Dihydroorotase (EC 3.5.2.3), encoded by 1157017.3.1261_6.peg. Rhea 24299; KEGG R01993; MetaNetX MNXR97428.
- ATP + L-glutamine + H2O + UTP -> ADP + CTP + L-glutamate + 2 H+ + phosphate in the cytosol. CTP Synthase (Glutamine) (EC 6.3.4.2), encoded by 1157017.3.2117_19.peg. Rhea 26429; KEGG R00573; MetaNetX MNXR96945.
- (S)-dihydroorotate + Ubiquinone-8 -> Orotate + Ubiquinol-8 in the cytosol. dihydoorotic acid dehydrogenase (quinone8) (EC 1.3.5.2), encoded by 1157017.3.2573_12.peg. MetaNetX MNXR68704.
- Orotate + 5-Phospho-alpha-D-ribose 1-diphosphate -> Orotidine 5-phosphate + Diphosphate in the cytosol. Orotidine-5-phosphate pyrophosphate phosphoribosyltransferase (EC 2.4.2.10), encoded by 1157017.3.1265_13.peg. MetaNetX MNXR69599.
- H+ + Orotidine 5-phosphate -> CO2 + UMP in the cytosol. Orotidine-5-Phosphate Decarboxylase (EC 4.1.1.23), encoded by 1157017.3.1264_14.peg. Rhea 11599; KEGG R00965; MetaNetX MNXR102190.
- (S)-dihydroorotate + Menaquinone 8 -> Menaquinol 8 + Orotate in the cytosol. dihydroorotic acid (menaquinone-8) (EC 1.3.5.2), encoded by 1157017.3.2573_12.peg. MetaNetX MNXR26702.
- ATP + Uridine -> ADP + H+ + UMP in the cytosol. Uridine Kinase (ATP:Uridine) (EC 2.7.1.213, 2.7.1.48), encoded by SY5_RS12410. KEGG R00964; MetaNetX MNXR105162.
- Cytidine + dCTP -> CMP + dCDP + H+ in the cytosol. cytidine kinase (dCTP:Cytidine) (EC 2.7.1.48), encoded by SY5_RS12410. MetaNetX MNXR73903.
- Cytidine + dUTP -> CMP + dUDP + H+ in the cytosol. cytidine kinase (dUTP:Cytidine) (EC 2.7.1.48), encoded by SY5_RS12410. MetaNetX MNXR73904.
- Cytidine + dATP -> CMP + dADP + H+ in the cytosol. cytidine kinase (dATP:Cytidine) (EC 2.7.1.48), encoded by SY5_RS12410. MetaNetX MNXR59265.
- Cytidine + dGTP -> CMP + dGDP + H+ in the cytosol. cytidine kinase (dGTP:Cytidine) (EC 2.7.1.48), encoded by SY5_RS12410. MetaNetX MNXR73843.
- Cytidine + dTTP -> CMP + dTDP + H+ in the cytosol. cytidine kinase (dTTP:Cytidine) (EC 2.7.1.48), encoded by SY5_RS12410. MetaNetX MNXR73844.
- GTP + Uridine -> GDP + H+ + UMP in the cytosol. uridine kinase (GTP:Uridine) (EC 2.7.1.48), encoded by SY5_RS12410. KEGG R00968; MetaNetX MNXR105163.
- ITP(3-) + Uridine -> H+ + IDP(3-) + UMP in the cytosol. uridine kinase (ITP:Uridine) (EC 2.7.1.48), encoded by SY5_RS12410. KEGG R00970; MetaNetX MNXR105164.
- Uridine + UTP -> H+ + UDP + UMP in the cytosol. uridine kinase (UTP:Uridine) (EC 2.7.1.48), encoded by SY5_RS12410. MetaNetX MNXR73712.
- dCTP + Uridine -> dCDP + H+ + UMP in the cytosol. uridine kinase (dCTP:Uridine) (EC 2.7.1.48), encoded by SY5_RS12410. MetaNetX MNXR73895.
- dUTP + Uridine -> dUDP + H+ + UMP in the cytosol. uridine kinase (dUTP:Uridine) (EC 2.7.1.48), encoded by SY5_RS12410. MetaNetX MNXR73896.
- dATP + Uridine -> dADP + H+ + UMP in the cytosol. uridine kinase (dATP:Uridine) (EC 2.7.1.48), encoded by SY5_RS12410. MetaNetX MNXR59266.
- dGTP + Uridine -> dGDP + H+ + UMP in the cytosol. uridine kinase (dGTP:Uridine) (EC 2.7.1.48), encoded by SY5_RS12410. MetaNetX MNXR73814.
- dTTP + Uridine -> dTDP + H+ + UMP in the cytosol. uridine kinase (dTTP:Uridine) (EC 2.7.1.48), encoded by SY5_RS12410. MetaNetX MNXR73845.
- alpha-D-Ribose 5-phosphate + uracil <-> H2O + Pseudouridine 5-phosphate in the cytosol. yUMP synthetase (EC 4.2.1.70), encoded by (SY5_RS15245 and SY5_RS10750) or (SY5_RS11835 and SY5_RS13090 and unknown genes and SY5_RS10380 and unknown gene). MetaNetX MNXR70083.

Subsystem: Pyrimidine synthesis